A KEGG organism pathway
Organism: Lactobacillus delbrueckii subsp. bulgaricus 2038 (Prokaryotes > Bacteria > Bacilli > Lactobacillus)
The steps and any description are KEGG's general ones. This genome's genes are matched to them by orthology.

[Interactions and regulation (reference wiring, genes placed by orthology)]
- Key: -> activation, -| inhibition, => induced expression, =| repressed expression, --- binding, -+- dissociation, ..> indirect effect, -/- lost interaction, ... state change.
- LBU_0617 [iscS]/LBU_0646 [iscS] -> LBU_0618 [thiI]

[Genes]
- LBU_0617: aminotransferase [K04487; EC 2.8.1.7]
- LBU_0646: Cysteine sulfinate desulfinase/cysteine desulfurase [K04487; EC 2.8.1.7]
- LBU_0648: Probable tRNA-methyltransferase [K00566; EC 2.8.1.13]
- LBU_0618: Thiazole biosynthesis protein [K03151; EC 2.8.1.4]

The pathway described above: Sulfur relay system - Lactobacillus delbrueckii subsp. bulgaricus 2038
KEGG pathway ldl04122
Class: Genetic Information Processing > Folding, sorting and degradation

Ubiquitin and ubiquitin-like proteins (Ubls) are signalling messengers that control many cellular functions, such as cell proliferation, apoptosis, and DNA repair. It is suggested that Ub-protein modification evolved from prokaryotic sulfurtransfer systems. Molybdenum cofactor (Moco) and thiamin are sulfur-containing cofactors whose biosynthesis includes a key sulfur transfer step that uses unique sulfur carrier proteins, MoaD and ThiS. Ubiquitin, MoaD, and ThiS are all structurally related proteins whose C-termini are activated through adenylation by homologous E1-like enzymes. s2T biosynthesis may share similar chemistry with Moco and thiamin synthesis. In Saccharomyces cerevisiae, Urm1 and Uba4 function as part of a ubl protein conjugation system, though they have sequence homology to bacterial sulfur-transfer enzymes and the ability to function in sulfur transfer.
